Intracellular demand in Escherichia coli str. K-12 substr. MG1655
Subsystem of succinateanerobicNO3 (SBRG/MetPath), a genome-scale metabolic model of Escherichia coli str. K-12 substr. MG1655. It holds 6 reactions.

Boundary reactions, cytosol, leaves the system: P-Cresol; 5'-deoxyribose; Aminoacetaldehyde; S-Adenosyl-4-methylthio-2-oxobutanoate; (2R,4S)-2-methyl-2,3,3,4-tetrahydroxytetrahydrofuran; Oxamate.